# Sulfur metabolism - Aggregatibacter aphrophilus NJ8700
KEGG pathway aap00920
Organism: Aggregatibacter aphrophilus NJ8700 (Prokaryotes > Bacteria > other Gammaproteobacteria > Aggregatibacter)
Derived from the reference map by orthology, which does not show that the pathway is active here.
Class: Metabolism > Energy metabolism

Sulfur is an essential element for life and the metabolism of organic sulfur compounds plays an important role in the global sulfur cycle. Sulfur occurs in various oxidation states ranging from +6 in sulfate to -2 in sulfide (H2S). Sulfate reduction can occur in both an energy consuming assimilatory pathway and an energy producing dissimilatory pathway. The assimilatory pathway, which is found in a wide range of organisms, produces reduced sulfur compounds for the biosynthesis of S-containing amino acids and does not lead to direct excretion of sulfide. In the dissimilatory pathway, which is restricted to obligatory anaerobic bacterial and archaeal lineages, sulfate (or sulfur) is the terminal electron acceptor of the respiratory chain producing large quantities of inorganic sulfide. Both pathways start from the activation of sulfate by reaction with ATP to form adenylyl sulfate (APS). In the assimilatory pathway APS is converted to 3'-phosphoadenylyl sulfate (PAPS) and then reduced to sulfite, and sulfite is further reduced to sulfide by the assimilatory sulfite reductase. In the dissimilatory pathway APS is directly reduced to sulfite, and sulfite is further reduced to sulfide by the dissimilatory sulfite reductase. The capacity for oxidation of sulfur is quite widespread among bacteria and archaea, comprising phototrophs and chemolithoautotrophs. The SOX (sulfur-oxidation) system is a well-known sulfur oxidation pathway and is found in both photosynthetic and non-photosynthetic sulfur-oxidizing bacteria. Green sulfur bacteria and purple sulfur bacteria carry out anoxygenic photosynthesis with reduced sulfur compounds such as sulfide and elemental sulfur, as well as thiosulfate (in some species with the SOX system), as the electron donor for photoautotrophic growth. In some chemolithoautotrophic sulfur oxidizers (such as Thiobacillus denitrificans), it has been suggested that dissimilatory sulfur reduction enzymes operate in the reverse direction, forming a sulfur oxidation pathway from sulfite to APS and then to sulfate.

Cysteine biosynthesis, serine => cysteine (module M00021, complete in this genome)
(1) L-Serine => O-Acetyl-L-serine. L-Serine + Acetyl-CoA <=> O-Acetyl-L-serine + CoA (R00586, EC 2.3.1.30). Catalysed by serine O-acetyltransferase: NT05HA_1986.
(2) O-Acetyl-L-serine + Hydrogen sulfide => L-Cysteine. O-Acetyl-L-serine + Hydrogen sulfide <=> L-Cysteine + Acetate (R00897, EC 2.5.1.47). Catalysed by cysteine synthase: NT05HA_2334.

Further reactions
* Sulfite <=> Hydrogen sulfide. Hydrogen sulfide + 3 NADP+ + 3 H2O <=> Sulfite + 3 NADPH + 3 H+ (R00858, EC 1.8.1.2). Catalysed by sulfite reductase (NADPH) flavoprotein alpha-component: NT05HA_2053.
* 3'-Phosphoadenylyl sulfate => Adenylyl sulfate. 3'-Phosphoadenylyl sulfate + H2O <=> Adenylyl sulfate + Orthophosphate (R00508, EC 3.1.3.7). Catalysed by 3'(2'), 5'-bisphosphate nucleotidase: NT05HA_2090.
* O-Succinyl-L-homoserine + Hydrogen sulfide => Succinate + L-Homocysteine. O-Succinyl-L-homoserine + Hydrogen sulfide <=> L-Homocysteine + Succinate (R01288, EC 2.5.1.48). Catalysed by cystathionine gamma-synthase: NT05HA_1400.
* Thiosulfate => Sulfite. Thiosulfate + Cyanide ion <=> Sulfite + Thiocyanate (R01931, EC 2.8.1.1). Catalysed by thiosulfate sulfurtransferase: NT05HA_2304.
* L-Homoserine => O-Succinyl-L-homoserine. Succinyl-CoA + L-Homoserine <=> CoA + O-Succinyl-L-homoserine (R01777, EC 2.3.1.46). Catalysed by homoserine O-acetyltransferase/O-succinyltransferase: NT05HA_0899.

Modules complete in this genome
* Cysteine biosynthesis, serine => cysteine (M00021)
